SRR9206302.asm1 (Gibbons-Lab/2021_microbiome_course_data): Methylglyoxal Metabolism
Organism: an organism or community that the file does not name
5 reactions and 7 genes.
The model file names no subsystems; reactions are grouped by the subsystem or pathway that their identifiers have in BiGG, VMH, KEGG or MetaCyc, so a group may be only a fragment of its pathway.

reaction | equation | compartment | EC | gene rule | PMID
Hydroxyacylglutathione hydrolase | H2O + (R)-S-Lactoylglutathione => Reduced glutathione + H+ + D-Lactate | cytosol | 3.1.2.6 | k141_21_30 | -
Methylglyoxal synthase | Dihydroxyacetone phosphate => Methylglyoxal + Phosphate | cytosol | 4.2.3.3 | k141_17_214 (can also be spontaneous) | -
Aldose reductase (methylglyoxal) | H+ + Methylglyoxal + NADPH => Acetol cytosol + NADP+ | cytosol | 1.1.1.- | k141_17_114 or k141_21_151 or k141_21_31 or k141_45_43 | -
D-Lactaldehyde:NAD+ 1-oxidoreductase | H+ + Methylglyoxal + NADH => D-Lactaldehyde + NAD+ | cytosol | 1.1.1.78, 1.1.1.79 | k141_17_114 or k141_45_43 | -
Lacaldehyde reductase (R-propane-1,2-diol forming) | H+ + D-Lactaldehyde + NADH <=> (R)-Propane-1,2-diol + NAD+ | cytosol | 1.1.1.77 | k141_17_114 or k141_45_43 or k141_8_27 | -

Genes: k141_17_114, k141_21_151, k141_21_31, k141_45_43, k141_21_30, k141_8_27, k141_17_214